Organism: Saccharomyces cerevisiae S288C

## Reactions catalysed
CL(14:1(11Z)/14:1(11Z)/20:0/20:1(13Z)) + Water => (11Z)-Tetradecenoic acid + MLCL(0:0/14:1(11Z)/20:0/20:1(13Z))
CL(14:1(11Z)/14:1(11Z)/20:0/22:0) + Water => (11Z)-Tetradecenoic acid + MLCL(0:0/14:1(11Z)/20:0/22:0)
CL(14:1(11Z)/14:1(11Z)/20:0/22:1(11Z)) + Water => (11Z)-Tetradecenoic acid + MLCL(0:0/14:1(11Z)/20:0/22:1(11Z))
CL(14:1(11Z)/14:1(11Z)/20:0/22:1(9Z)) + Water => (11Z)-Tetradecenoic acid + MLCL(0:0/14:1(11Z)/20:0/22:1(9Z))
CL(14:1(11Z)/14:1(11Z)/20:0/24:0) + Water => (11Z)-Tetradecenoic acid + MLCL(0:0/14:1(11Z)/20:0/24:0)
CL(14:1(11Z)/14:1(11Z)/20:0/24:1(11Z)) + Water => (11Z)-Tetradecenoic acid + MLCL(0:0/14:1(11Z)/20:0/24:1(11Z))
CL(14:1(11Z)/14:1(11Z)/20:0/24:1(9Z)) + Water => (11Z)-Tetradecenoic acid + MLCL(0:0/14:1(11Z)/20:0/24:1(9Z))
CL(14:1(11Z)/14:1(11Z)/20:1(11Z)/22:0) + Water => (11Z)-Tetradecenoic acid + MLCL(0:0/14:1(11Z)/20:1(11Z)/22:0)
CL(14:1(11Z)/14:1(11Z)/20:1(11Z)/22:1(11Z)) + Water => (11Z)-Tetradecenoic acid + MLCL(0:0/14:1(11Z)/20:1(11Z)/22:1(11Z))
CL(14:1(11Z)/14:1(11Z)/20:1(11Z)/22:1(9Z)) + Water => (11Z)-Tetradecenoic acid + MLCL(0:0/14:1(11Z)/20:1(11Z)/22:1(9Z))
CL(14:1(11Z)/14:1(11Z)/20:1(11Z)/24:0) + Water => (11Z)-Tetradecenoic acid + MLCL(0:0/14:1(11Z)/20:1(11Z)/24:0)
CL(14:1(11Z)/14:1(11Z)/20:1(11Z)/24:1(11Z)) + Water => (11Z)-Tetradecenoic acid + MLCL(0:0/14:1(11Z)/20:1(11Z)/24:1(11Z))
CL(14:1(11Z)/14:1(11Z)/20:1(11Z)/24:1(9Z)) + Water => (11Z)-Tetradecenoic acid + MLCL(0:0/14:1(11Z)/20:1(11Z)/24:1(9Z))
CL(14:1(11Z)/14:1(11Z)/20:1(13Z)/22:0) + Water => (11Z)-Tetradecenoic acid + MLCL(0:0/14:1(11Z)/20:1(13Z)/22:0)
CL(14:1(11Z)/14:1(11Z)/20:1(13Z)/22:1(11Z)) + Water => (11Z)-Tetradecenoic acid + MLCL(0:0/14:1(11Z)/20:1(13Z)/22:1(11Z))
CL(14:1(11Z)/14:1(11Z)/20:1(13Z)/22:1(9Z)) + Water => (11Z)-Tetradecenoic acid + MLCL(0:0/14:1(11Z)/20:1(13Z)/22:1(9Z))
CL(14:1(11Z)/14:1(11Z)/20:1(13Z)/24:0) + Water => (11Z)-Tetradecenoic acid + MLCL(0:0/14:1(11Z)/20:1(13Z)/24:0)
CL(14:1(11Z)/14:1(11Z)/20:1(13Z)/24:1(11Z)) + Water => (11Z)-Tetradecenoic acid + MLCL(0:0/14:1(11Z)/20:1(13Z)/24:1(11Z))
CL(14:1(11Z)/14:1(11Z)/20:1(13Z)/24:1(9Z)) + Water => (11Z)-Tetradecenoic acid + MLCL(0:0/14:1(11Z)/20:1(13Z)/24:1(9Z))
CL(14:1(11Z)/14:1(11Z)/22:0/22:1(11Z)) + Water => (11Z)-Tetradecenoic acid + MLCL(0:0/14:1(11Z)/22:0/22:1(11Z))
CL(14:1(11Z)/14:1(11Z)/22:0/22:1(9Z)) + Water => (11Z)-Tetradecenoic acid + MLCL(0:0/14:1(11Z)/22:0/22:1(9Z))
CL(14:1(11Z)/14:1(9Z)/14:1(11Z)/18:0) + Water => (11Z)-Tetradecenoic acid + MLCL(0:0/14:1(9Z)/14:1(11Z)/18:0)
CL(14:1(11Z)/14:1(9Z)/14:1(11Z)/18:1(11Z)) + Water => (11Z)-Tetradecenoic acid + MLCL(0:0/14:1(9Z)/14:1(11Z)/18:1(11Z))
CL(14:1(11Z)/14:1(9Z)/14:1(11Z)/18:1(9Z)) + Water => (11Z)-Tetradecenoic acid + MLCL(0:0/14:1(9Z)/14:1(11Z)/18:1(9Z))
CL(14:1(11Z)/14:1(9Z)/14:1(11Z)/20:0) + Water => (11Z)-Tetradecenoic acid + MLCL(0:0/14:1(9Z)/14:1(11Z)/20:0)
CL(14:1(11Z)/14:1(9Z)/14:1(11Z)/20:1(11Z)) + Water => (11Z)-Tetradecenoic acid + MLCL(0:0/14:1(9Z)/14:1(11Z)/20:1(11Z))
CL(14:1(11Z)/14:1(9Z)/14:1(11Z)/20:1(13Z)) + Water => (11Z)-Tetradecenoic acid + MLCL(0:0/14:1(9Z)/14:1(11Z)/20:1(13Z))
CL(14:1(11Z)/14:1(9Z)/14:1(11Z)/22:0) + Water => (11Z)-Tetradecenoic acid + MLCL(0:0/14:1(9Z)/14:1(11Z)/22:0)
CL(14:1(11Z)/14:1(9Z)/14:1(11Z)/22:1(11Z)) + Water => (11Z)-Tetradecenoic acid + MLCL(0:0/14:1(9Z)/14:1(11Z)/22:1(11Z))
CL(14:1(11Z)/14:1(9Z)/14:1(11Z)/22:1(9Z)) + Water => (11Z)-Tetradecenoic acid + MLCL(0:0/14:1(9Z)/14:1(11Z)/22:1(9Z))
CL(14:1(11Z)/14:1(9Z)/14:1(11Z)/24:0) + Water => (11Z)-Tetradecenoic acid + MLCL(0:0/14:1(9Z)/14:1(11Z)/24:0)
CL(14:1(11Z)/14:1(9Z)/14:1(11Z)/24:1(11Z)) + Water => (11Z)-Tetradecenoic acid + MLCL(0:0/14:1(9Z)/14:1(11Z)/24:1(11Z))
CL(14:1(11Z)/14:1(9Z)/14:1(11Z)/24:1(9Z)) + Water => (11Z)-Tetradecenoic acid + MLCL(0:0/14:1(9Z)/14:1(11Z)/24:1(9Z))
CL(14:1(11Z)/14:1(9Z)/14:1(11Z)/26:0) + Water => (11Z)-Tetradecenoic acid + MLCL(0:0/14:1(9Z)/14:1(11Z)/26:0)
CL(14:1(11Z)/14:1(9Z)/14:1(11Z)/26:1(11Z)) + Water => (11Z)-Tetradecenoic acid + MLCL(0:0/14:1(9Z)/14:1(11Z)/26:1(11Z))
CL(14:1(11Z)/14:1(9Z)/14:1(11Z)/26:1(9Z)) + Water => (11Z)-Tetradecenoic acid + MLCL(0:0/14:1(9Z)/14:1(11Z)/26:1(9Z))
CL(14:1(11Z)/14:1(9Z)/14:1(11Z)/28:0) + Water => (11Z)-Tetradecenoic acid + MLCL(0:0/14:1(9Z)/14:1(11Z)/28:0)
CL(14:1(11Z)/14:1(9Z)/14:1(11Z)/28:1(11Z)) + Water => (11Z)-Tetradecenoic acid + MLCL(0:0/14:1(9Z)/14:1(11Z)/28:1(11Z))
CL(14:1(11Z)/14:1(9Z)/14:1(11Z)/28:1(9Z)) + Water => (11Z)-Tetradecenoic acid + MLCL(0:0/14:1(9Z)/14:1(11Z)/28:1(9Z))
CL(14:1(11Z)/14:1(9Z)/14:1(11Z)/30:0) + Water => (11Z)-Tetradecenoic acid + MLCL(0:0/14:1(9Z)/14:1(11Z)/30:0)
CL(14:1(11Z)/14:1(9Z)/14:1(9Z)/18:0) + Water => (11Z)-Tetradecenoic acid + MLCL(0:0/14:1(9Z)/14:1(9Z)/18:0)
CL(14:1(11Z)/14:1(9Z)/14:1(9Z)/18:1(11Z)) + Water => (11Z)-Tetradecenoic acid + MLCL(0:0/14:1(9Z)/14:1(9Z)/18:1(11Z))
CL(14:1(11Z)/14:1(9Z)/14:1(9Z)/18:1(9Z)) + Water => (11Z)-Tetradecenoic acid + MLCL(0:0/14:1(9Z)/14:1(9Z)/18:1(9Z))
CL(14:1(11Z)/14:1(9Z)/14:1(9Z)/20:0) + Water => (11Z)-Tetradecenoic acid + MLCL(0:0/14:1(9Z)/14:1(9Z)/20:0)
CL(14:1(11Z)/14:1(9Z)/14:1(9Z)/20:1(11Z)) + Water => (11Z)-Tetradecenoic acid + MLCL(0:0/14:1(9Z)/14:1(9Z)/20:1(11Z))
CL(14:1(11Z)/14:1(9Z)/14:1(9Z)/20:1(13Z)) + Water => (11Z)-Tetradecenoic acid + MLCL(0:0/14:1(9Z)/14:1(9Z)/20:1(13Z))
CL(14:1(11Z)/14:1(9Z)/14:1(9Z)/22:0) + Water => (11Z)-Tetradecenoic acid + MLCL(0:0/14:1(9Z)/14:1(9Z)/22:0)
CL(14:1(11Z)/14:1(9Z)/14:1(9Z)/22:1(11Z)) + Water => (11Z)-Tetradecenoic acid + MLCL(0:0/14:1(9Z)/14:1(9Z)/22:1(11Z))
CL(14:1(11Z)/14:1(9Z)/14:1(9Z)/22:1(9Z)) + Water => (11Z)-Tetradecenoic acid + MLCL(0:0/14:1(9Z)/14:1(9Z)/22:1(9Z))
CL(14:1(11Z)/14:1(9Z)/14:1(9Z)/24:0) + Water => (11Z)-Tetradecenoic acid + MLCL(0:0/14:1(9Z)/14:1(9Z)/24:0)
CL(14:1(11Z)/14:1(9Z)/14:1(9Z)/24:1(11Z)) + Water => (11Z)-Tetradecenoic acid + MLCL(0:0/14:1(9Z)/14:1(9Z)/24:1(11Z))
CL(14:1(11Z)/14:1(9Z)/14:1(9Z)/24:1(9Z)) + Water => (11Z)-Tetradecenoic acid + MLCL(0:0/14:1(9Z)/14:1(9Z)/24:1(9Z))
CL(14:1(11Z)/14:1(9Z)/14:1(9Z)/26:0) + Water => (11Z)-Tetradecenoic acid + MLCL(0:0/14:1(9Z)/14:1(9Z)/26:0)
CL(14:1(11Z)/14:1(9Z)/14:1(9Z)/26:1(11Z)) + Water => (11Z)-Tetradecenoic acid + MLCL(0:0/14:1(9Z)/14:1(9Z)/26:1(11Z))
CL(14:1(11Z)/14:1(9Z)/14:1(9Z)/26:1(9Z)) + Water => (11Z)-Tetradecenoic acid + MLCL(0:0/14:1(9Z)/14:1(9Z)/26:1(9Z))
CL(14:1(11Z)/14:1(9Z)/14:1(9Z)/28:0) + Water => (11Z)-Tetradecenoic acid + MLCL(0:0/14:1(9Z)/14:1(9Z)/28:0)
CL(14:1(11Z)/14:1(9Z)/14:1(9Z)/28:1(11Z)) + Water => (11Z)-Tetradecenoic acid + MLCL(0:0/14:1(9Z)/14:1(9Z)/28:1(11Z))
CL(14:1(11Z)/14:1(9Z)/14:1(9Z)/28:1(9Z)) + Water => (11Z)-Tetradecenoic acid + MLCL(0:0/14:1(9Z)/14:1(9Z)/28:1(9Z))
CL(14:1(11Z)/14:1(9Z)/14:1(9Z)/30:0) + Water => (11Z)-Tetradecenoic acid + MLCL(0:0/14:1(9Z)/14:1(9Z)/30:0)
CL(14:1(11Z)/14:1(9Z)/15:0/23:1(11Z)) + Water => (11Z)-Tetradecenoic acid + MLCL(0:0/14:1(9Z)/15:0/23:1(11Z))
CL(14:1(11Z)/14:1(9Z)/15:0/23:1(9Z)) + Water => (11Z)-Tetradecenoic acid + MLCL(0:0/14:1(9Z)/15:0/23:1(9Z))
CL(14:1(11Z)/14:1(9Z)/15:0/25:0) + Water => (11Z)-Tetradecenoic acid + MLCL(0:0/14:1(9Z)/15:0/25:0)
CL(14:1(11Z)/14:1(9Z)/15:0/25:1(11Z)) + Water => (11Z)-Tetradecenoic acid + MLCL(0:0/14:1(9Z)/15:0/25:1(11Z))
CL(14:1(11Z)/14:1(9Z)/15:0/25:1(9Z)) + Water => (11Z)-Tetradecenoic acid + MLCL(0:0/14:1(9Z)/15:0/25:1(9Z))
CL(14:1(11Z)/14:1(9Z)/15:0/27:0) + Water => (11Z)-Tetradecenoic acid + MLCL(0:0/14:1(9Z)/15:0/27:0)
CL(14:1(11Z)/14:1(9Z)/15:0/27:1(11Z)) + Water => (11Z)-Tetradecenoic acid + MLCL(0:0/14:1(9Z)/15:0/27:1(11Z))
CL(14:1(11Z)/14:1(9Z)/15:0/27:1(9Z)) + Water => (11Z)-Tetradecenoic acid + MLCL(0:0/14:1(9Z)/15:0/27:1(9Z))
CL(14:1(11Z)/14:1(9Z)/15:0/29:0) + Water => (11Z)-Tetradecenoic acid + MLCL(0:0/14:1(9Z)/15:0/29:0)
CL(14:1(11Z)/14:1(9Z)/15:1(11Z)/23:1(11Z)) + Water => (11Z)-Tetradecenoic acid + MLCL(0:0/14:1(9Z)/15:1(11Z)/23:1(11Z))
CL(14:1(11Z)/14:1(9Z)/15:1(11Z)/23:1(9Z)) + Water => (11Z)-Tetradecenoic acid + MLCL(0:0/14:1(9Z)/15:1(11Z)/23:1(9Z))
CL(14:1(11Z)/14:1(9Z)/15:1(11Z)/25:0) + Water => (11Z)-Tetradecenoic acid + MLCL(0:0/14:1(9Z)/15:1(11Z)/25:0)
CL(14:1(11Z)/14:1(9Z)/15:1(11Z)/25:1(11Z)) + Water => (11Z)-Tetradecenoic acid + MLCL(0:0/14:1(9Z)/15:1(11Z)/25:1(11Z))
CL(14:1(11Z)/14:1(9Z)/15:1(11Z)/25:1(9Z)) + Water => (11Z)-Tetradecenoic acid + MLCL(0:0/14:1(9Z)/15:1(11Z)/25:1(9Z))
CL(14:1(11Z)/14:1(9Z)/15:1(11Z)/27:0) + Water => (11Z)-Tetradecenoic acid + MLCL(0:0/14:1(9Z)/15:1(11Z)/27:0)
CL(14:1(11Z)/14:1(9Z)/15:1(11Z)/27:1(11Z)) + Water => (11Z)-Tetradecenoic acid + MLCL(0:0/14:1(9Z)/15:1(11Z)/27:1(11Z))
CL(14:1(11Z)/14:1(9Z)/15:1(11Z)/27:1(9Z)) + Water => (11Z)-Tetradecenoic acid + MLCL(0:0/14:1(9Z)/15:1(11Z)/27:1(9Z))
CL(14:1(11Z)/14:1(9Z)/15:1(11Z)/29:0) + Water => (11Z)-Tetradecenoic acid + MLCL(0:0/14:1(9Z)/15:1(11Z)/29:0)
CL(14:1(11Z)/14:1(9Z)/15:1(9Z)/23:1(11Z)) + Water => (11Z)-Tetradecenoic acid + MLCL(0:0/14:1(9Z)/15:1(9Z)/23:1(11Z))
CL(14:1(11Z)/14:1(9Z)/15:1(9Z)/23:1(9Z)) + Water => (11Z)-Tetradecenoic acid + MLCL(0:0/14:1(9Z)/15:1(9Z)/23:1(9Z))
CL(14:1(11Z)/14:1(9Z)/15:1(9Z)/25:0) + Water => (11Z)-Tetradecenoic acid + MLCL(0:0/14:1(9Z)/15:1(9Z)/25:0)
CL(14:1(11Z)/14:1(9Z)/15:1(9Z)/25:1(11Z)) + Water => (11Z)-Tetradecenoic acid + MLCL(0:0/14:1(9Z)/15:1(9Z)/25:1(11Z))
CL(14:1(11Z)/14:1(9Z)/15:1(9Z)/25:1(9Z)) + Water => (11Z)-Tetradecenoic acid + MLCL(0:0/14:1(9Z)/15:1(9Z)/25:1(9Z))
CL(14:1(11Z)/14:1(9Z)/15:1(9Z)/27:0) + Water => (11Z)-Tetradecenoic acid + MLCL(0:0/14:1(9Z)/15:1(9Z)/27:0)
CL(14:1(11Z)/14:1(9Z)/15:1(9Z)/27:1(11Z)) + Water => (11Z)-Tetradecenoic acid + MLCL(0:0/14:1(9Z)/15:1(9Z)/27:1(11Z))
CL(14:1(11Z)/14:1(9Z)/15:1(9Z)/27:1(9Z)) + Water => (11Z)-Tetradecenoic acid + MLCL(0:0/14:1(9Z)/15:1(9Z)/27:1(9Z))
CL(14:1(11Z)/14:1(9Z)/15:1(9Z)/29:0) + Water => (11Z)-Tetradecenoic acid + MLCL(0:0/14:1(9Z)/15:1(9Z)/29:0)
CL(14:1(11Z)/14:1(9Z)/16:0/16:1(11Z)) + Water => (11Z)-Tetradecenoic acid + MLCL(0:0/14:1(9Z)/16:0/16:1(11Z))
CL(14:1(11Z)/14:1(9Z)/16:0/16:1(9Z)) + Water => (11Z)-Tetradecenoic acid + MLCL(0:0/14:1(9Z)/16:0/16:1(9Z))
CL(14:1(11Z)/14:1(9Z)/16:0/18:0) + Water => (11Z)-Tetradecenoic acid + MLCL(0:0/14:1(9Z)/16:0/18:0)
CL(14:1(11Z)/14:1(9Z)/16:0/18:1(11Z)) + Water => (11Z)-Tetradecenoic acid + MLCL(0:0/14:1(9Z)/16:0/18:1(11Z))
CL(14:1(11Z)/14:1(9Z)/16:0/18:1(9Z)) + Water => (11Z)-Tetradecenoic acid + MLCL(0:0/14:1(9Z)/16:0/18:1(9Z))
CL(14:1(11Z)/14:1(9Z)/16:0/20:0) + Water => (11Z)-Tetradecenoic acid + MLCL(0:0/14:1(9Z)/16:0/20:0)
CL(14:1(11Z)/14:1(9Z)/16:0/20:1(11Z)) + Water => (11Z)-Tetradecenoic acid + MLCL(0:0/14:1(9Z)/16:0/20:1(11Z))
CL(14:1(11Z)/14:1(9Z)/16:0/20:1(13Z)) + Water => (11Z)-Tetradecenoic acid + MLCL(0:0/14:1(9Z)/16:0/20:1(13Z))
CL(14:1(11Z)/14:1(9Z)/16:0/22:0) + Water => (11Z)-Tetradecenoic acid + MLCL(0:0/14:1(9Z)/16:0/22:0)
CL(14:1(11Z)/14:1(9Z)/16:0/22:1(11Z)) + Water => (11Z)-Tetradecenoic acid + MLCL(0:0/14:1(9Z)/16:0/22:1(11Z))
CL(14:1(11Z)/14:1(9Z)/16:0/22:1(9Z)) + Water => (11Z)-Tetradecenoic acid + MLCL(0:0/14:1(9Z)/16:0/22:1(9Z))
CL(14:1(11Z)/14:1(9Z)/16:0/24:0) + Water => (11Z)-Tetradecenoic acid + MLCL(0:0/14:1(9Z)/16:0/24:0)
CL(14:1(11Z)/14:1(9Z)/16:0/24:1(11Z)) + Water => (11Z)-Tetradecenoic acid + MLCL(0:0/14:1(9Z)/16:0/24:1(11Z))
CL(14:1(11Z)/14:1(9Z)/16:0/24:1(9Z)) + Water => (11Z)-Tetradecenoic acid + MLCL(0:0/14:1(9Z)/16:0/24:1(9Z))
CL(14:1(11Z)/14:1(9Z)/16:0/26:0) + Water => (11Z)-Tetradecenoic acid + MLCL(0:0/14:1(9Z)/16:0/26:0)
CL(14:1(11Z)/14:1(9Z)/16:0/26:1(11Z)) + Water => (11Z)-Tetradecenoic acid + MLCL(0:0/14:1(9Z)/16:0/26:1(11Z))
CL(14:1(11Z)/14:1(9Z)/16:0/26:1(9Z)) + Water => (11Z)-Tetradecenoic acid + MLCL(0:0/14:1(9Z)/16:0/26:1(9Z))
CL(14:1(11Z)/14:1(9Z)/16:0/28:0) + Water => (11Z)-Tetradecenoic acid + MLCL(0:0/14:1(9Z)/16:0/28:0)
CL(14:1(11Z)/14:1(9Z)/16:0/28:1(11Z)) + Water => (11Z)-Tetradecenoic acid + MLCL(0:0/14:1(9Z)/16:0/28:1(11Z))
CL(14:1(11Z)/14:1(9Z)/16:0/28:1(9Z)) + Water => (11Z)-Tetradecenoic acid + MLCL(0:0/14:1(9Z)/16:0/28:1(9Z))
CL(14:1(11Z)/14:1(9Z)/16:1(11Z)/18:0) + Water => (11Z)-Tetradecenoic acid + MLCL(0:0/14:1(9Z)/16:1(11Z)/18:0)
CL(14:1(11Z)/14:1(9Z)/16:1(11Z)/18:1(11Z)) + Water => (11Z)-Tetradecenoic acid + MLCL(0:0/14:1(9Z)/16:1(11Z)/18:1(11Z))
CL(14:1(11Z)/14:1(9Z)/16:1(11Z)/18:1(9Z)) + Water => (11Z)-Tetradecenoic acid + MLCL(0:0/14:1(9Z)/16:1(11Z)/18:1(9Z))
CL(14:1(11Z)/14:1(9Z)/16:1(11Z)/20:0) + Water => (11Z)-Tetradecenoic acid + MLCL(0:0/14:1(9Z)/16:1(11Z)/20:0)
CL(14:1(11Z)/14:1(9Z)/16:1(11Z)/20:1(11Z)) + Water => (11Z)-Tetradecenoic acid + MLCL(0:0/14:1(9Z)/16:1(11Z)/20:1(11Z))
CL(14:1(11Z)/14:1(9Z)/16:1(11Z)/20:1(13Z)) + Water => (11Z)-Tetradecenoic acid + MLCL(0:0/14:1(9Z)/16:1(11Z)/20:1(13Z))
CL(14:1(11Z)/14:1(9Z)/16:1(11Z)/22:0) + Water => (11Z)-Tetradecenoic acid + MLCL(0:0/14:1(9Z)/16:1(11Z)/22:0)
CL(14:1(11Z)/14:1(9Z)/16:1(11Z)/22:1(11Z)) + Water => (11Z)-Tetradecenoic acid + MLCL(0:0/14:1(9Z)/16:1(11Z)/22:1(11Z))
CL(14:1(11Z)/14:1(9Z)/16:1(11Z)/22:1(9Z)) + Water => (11Z)-Tetradecenoic acid + MLCL(0:0/14:1(9Z)/16:1(11Z)/22:1(9Z))
CL(14:1(11Z)/14:1(9Z)/16:1(11Z)/24:0) + Water => (11Z)-Tetradecenoic acid + MLCL(0:0/14:1(9Z)/16:1(11Z)/24:0)
CL(14:1(11Z)/14:1(9Z)/16:1(11Z)/24:1(11Z)) + Water => (11Z)-Tetradecenoic acid + MLCL(0:0/14:1(9Z)/16:1(11Z)/24:1(11Z))
CL(14:1(11Z)/14:1(9Z)/16:1(11Z)/24:1(9Z)) + Water => (11Z)-Tetradecenoic acid + MLCL(0:0/14:1(9Z)/16:1(11Z)/24:1(9Z))
CL(14:1(11Z)/14:1(9Z)/16:1(11Z)/26:0) + Water => (11Z)-Tetradecenoic acid + MLCL(0:0/14:1(9Z)/16:1(11Z)/26:0)
CL(14:1(11Z)/14:1(9Z)/16:1(11Z)/26:1(11Z)) + Water => (11Z)-Tetradecenoic acid + MLCL(0:0/14:1(9Z)/16:1(11Z)/26:1(11Z))
CL(14:1(11Z)/14:1(9Z)/16:1(11Z)/26:1(9Z)) + Water => (11Z)-Tetradecenoic acid + MLCL(0:0/14:1(9Z)/16:1(11Z)/26:1(9Z))
CL(14:1(11Z)/14:1(9Z)/16:1(11Z)/28:0) + Water => (11Z)-Tetradecenoic acid + MLCL(0:0/14:1(9Z)/16:1(11Z)/28:0)
CL(14:1(11Z)/14:1(9Z)/16:1(11Z)/28:1(11Z)) + Water => (11Z)-Tetradecenoic acid + MLCL(0:0/14:1(9Z)/16:1(11Z)/28:1(11Z))
CL(14:1(11Z)/14:1(9Z)/16:1(11Z)/28:1(9Z)) + Water => (11Z)-Tetradecenoic acid + MLCL(0:0/14:1(9Z)/16:1(11Z)/28:1(9Z))
CL(14:1(11Z)/14:1(9Z)/16:1(9Z)/18:0) + Water => (11Z)-Tetradecenoic acid + MLCL(0:0/14:1(9Z)/16:1(9Z)/18:0)
CL(14:1(11Z)/14:1(9Z)/16:1(9Z)/18:1(11Z)) + Water => (11Z)-Tetradecenoic acid + MLCL(0:0/14:1(9Z)/16:1(9Z)/18:1(11Z))
CL(14:1(11Z)/14:1(9Z)/16:1(9Z)/18:1(9Z)) + Water => (11Z)-Tetradecenoic acid + MLCL(0:0/14:1(9Z)/16:1(9Z)/18:1(9Z))
CL(14:1(11Z)/14:1(9Z)/16:1(9Z)/20:0) + Water => (11Z)-Tetradecenoic acid + MLCL(0:0/14:1(9Z)/16:1(9Z)/20:0)
CL(14:1(11Z)/14:1(9Z)/16:1(9Z)/20:1(11Z)) + Water => (11Z)-Tetradecenoic acid + MLCL(0:0/14:1(9Z)/16:1(9Z)/20:1(11Z))
CL(14:1(11Z)/14:1(9Z)/16:1(9Z)/20:1(13Z)) + Water => (11Z)-Tetradecenoic acid + MLCL(0:0/14:1(9Z)/16:1(9Z)/20:1(13Z))
CL(14:1(11Z)/14:1(9Z)/16:1(9Z)/22:0) + Water => (11Z)-Tetradecenoic acid + MLCL(0:0/14:1(9Z)/16:1(9Z)/22:0)
CL(14:1(11Z)/14:1(9Z)/16:1(9Z)/22:1(11Z)) + Water => (11Z)-Tetradecenoic acid + MLCL(0:0/14:1(9Z)/16:1(9Z)/22:1(11Z))
CL(14:1(11Z)/14:1(9Z)/16:1(9Z)/22:1(9Z)) + Water => (11Z)-Tetradecenoic acid + MLCL(0:0/14:1(9Z)/16:1(9Z)/22:1(9Z))
CL(14:1(11Z)/14:1(9Z)/16:1(9Z)/24:0) + Water => (11Z)-Tetradecenoic acid + MLCL(0:0/14:1(9Z)/16:1(9Z)/24:0)
CL(14:1(11Z)/14:1(9Z)/16:1(9Z)/24:1(11Z)) + Water => (11Z)-Tetradecenoic acid + MLCL(0:0/14:1(9Z)/16:1(9Z)/24:1(11Z))
CL(14:1(11Z)/14:1(9Z)/16:1(9Z)/24:1(9Z)) + Water => (11Z)-Tetradecenoic acid + MLCL(0:0/14:1(9Z)/16:1(9Z)/24:1(9Z))
CL(14:1(11Z)/14:1(9Z)/16:1(9Z)/26:0) + Water => (11Z)-Tetradecenoic acid + MLCL(0:0/14:1(9Z)/16:1(9Z)/26:0)
CL(14:1(11Z)/14:1(9Z)/16:1(9Z)/26:1(11Z)) + Water => (11Z)-Tetradecenoic acid + MLCL(0:0/14:1(9Z)/16:1(9Z)/26:1(11Z))
CL(14:1(11Z)/14:1(9Z)/16:1(9Z)/26:1(9Z)) + Water => (11Z)-Tetradecenoic acid + MLCL(0:0/14:1(9Z)/16:1(9Z)/26:1(9Z))
CL(14:1(11Z)/14:1(9Z)/16:1(9Z)/28:0) + Water => (11Z)-Tetradecenoic acid + MLCL(0:0/14:1(9Z)/16:1(9Z)/28:0)
CL(14:1(11Z)/14:1(9Z)/16:1(9Z)/28:1(11Z)) + Water => (11Z)-Tetradecenoic acid + MLCL(0:0/14:1(9Z)/16:1(9Z)/28:1(11Z))
CL(14:1(11Z)/14:1(9Z)/16:1(9Z)/28:1(9Z)) + Water => (11Z)-Tetradecenoic acid + MLCL(0:0/14:1(9Z)/16:1(9Z)/28:1(9Z))
CL(14:1(11Z)/14:1(9Z)/18:0/18:1(11Z)) + Water => (11Z)-Tetradecenoic acid + MLCL(0:0/14:1(9Z)/18:0/18:1(11Z))
CL(14:1(11Z)/14:1(9Z)/18:0/18:1(9Z)) + Water => (11Z)-Tetradecenoic acid + MLCL(0:0/14:1(9Z)/18:0/18:1(9Z))
CL(14:1(11Z)/14:1(9Z)/18:0/20:0) + Water => (11Z)-Tetradecenoic acid + MLCL(0:0/14:1(9Z)/18:0/20:0)
CL(14:1(11Z)/14:1(9Z)/18:0/20:1(11Z)) + Water => (11Z)-Tetradecenoic acid + MLCL(0:0/14:1(9Z)/18:0/20:1(11Z))
CL(14:1(11Z)/14:1(9Z)/18:0/20:1(13Z)) + Water => (11Z)-Tetradecenoic acid + MLCL(0:0/14:1(9Z)/18:0/20:1(13Z))
CL(14:1(11Z)/14:1(9Z)/18:0/22:0) + Water => (11Z)-Tetradecenoic acid + MLCL(0:0/14:1(9Z)/18:0/22:0)
CL(14:1(11Z)/14:1(9Z)/18:0/22:1(11Z)) + Water => (11Z)-Tetradecenoic acid + MLCL(0:0/14:1(9Z)/18:0/22:1(11Z))
CL(14:1(11Z)/14:1(9Z)/18:0/22:1(9Z)) + Water => (11Z)-Tetradecenoic acid + MLCL(0:0/14:1(9Z)/18:0/22:1(9Z))
CL(14:1(11Z)/14:1(9Z)/18:0/24:0) + Water => (11Z)-Tetradecenoic acid + MLCL(0:0/14:1(9Z)/18:0/24:0)
CL(14:1(11Z)/14:1(9Z)/18:0/24:1(11Z)) + Water => (11Z)-Tetradecenoic acid + MLCL(0:0/14:1(9Z)/18:0/24:1(11Z))
CL(14:1(11Z)/14:1(9Z)/18:0/24:1(9Z)) + Water => (11Z)-Tetradecenoic acid + MLCL(0:0/14:1(9Z)/18:0/24:1(9Z))
CL(14:1(11Z)/14:1(9Z)/18:0/26:0) + Water => (11Z)-Tetradecenoic acid + MLCL(0:0/14:1(9Z)/18:0/26:0)
CL(14:1(11Z)/14:1(9Z)/18:0/26:1(11Z)) + Water => (11Z)-Tetradecenoic acid + MLCL(0:0/14:1(9Z)/18:0/26:1(11Z))
CL(14:1(11Z)/14:1(9Z)/18:0/26:1(9Z)) + Water => (11Z)-Tetradecenoic acid + MLCL(0:0/14:1(9Z)/18:0/26:1(9Z))
CL(14:1(11Z)/14:1(9Z)/18:1(11Z)/20:0) + Water => (11Z)-Tetradecenoic acid + MLCL(0:0/14:1(9Z)/18:1(11Z)/20:0)
CL(14:1(11Z)/14:1(9Z)/18:1(11Z)/20:1(11Z)) + Water => (11Z)-Tetradecenoic acid + MLCL(0:0/14:1(9Z)/18:1(11Z)/20:1(11Z))
CL(14:1(11Z)/14:1(9Z)/18:1(11Z)/20:1(13Z)) + Water => (11Z)-Tetradecenoic acid + MLCL(0:0/14:1(9Z)/18:1(11Z)/20:1(13Z))
CL(14:1(11Z)/14:1(9Z)/18:1(11Z)/22:0) + Water => (11Z)-Tetradecenoic acid + MLCL(0:0/14:1(9Z)/18:1(11Z)/22:0)
CL(14:1(11Z)/14:1(9Z)/18:1(11Z)/22:1(11Z)) + Water => (11Z)-Tetradecenoic acid + MLCL(0:0/14:1(9Z)/18:1(11Z)/22:1(11Z))
CL(14:1(11Z)/14:1(9Z)/18:1(11Z)/22:1(9Z)) + Water => (11Z)-Tetradecenoic acid + MLCL(0:0/14:1(9Z)/18:1(11Z)/22:1(9Z))
CL(14:1(11Z)/14:1(9Z)/18:1(11Z)/24:0) + Water => (11Z)-Tetradecenoic acid + MLCL(0:0/14:1(9Z)/18:1(11Z)/24:0)
CL(14:1(11Z)/14:1(9Z)/18:1(11Z)/24:1(11Z)) + Water => (11Z)-Tetradecenoic acid + MLCL(0:0/14:1(9Z)/18:1(11Z)/24:1(11Z))
CL(14:1(11Z)/14:1(9Z)/18:1(11Z)/24:1(9Z)) + Water => (11Z)-Tetradecenoic acid + MLCL(0:0/14:1(9Z)/18:1(11Z)/24:1(9Z))
CL(14:1(11Z)/14:1(9Z)/18:1(11Z)/26:0) + Water => (11Z)-Tetradecenoic acid + MLCL(0:0/14:1(9Z)/18:1(11Z)/26:0)
CL(14:1(11Z)/14:1(9Z)/18:1(11Z)/26:1(11Z)) + Water => (11Z)-Tetradecenoic acid + MLCL(0:0/14:1(9Z)/18:1(11Z)/26:1(11Z))
CL(14:1(11Z)/14:1(9Z)/18:1(11Z)/26:1(9Z)) + Water => (11Z)-Tetradecenoic acid + MLCL(0:0/14:1(9Z)/18:1(11Z)/26:1(9Z))
CL(14:1(11Z)/14:1(9Z)/18:1(9Z)/20:0) + Water => (11Z)-Tetradecenoic acid + MLCL(0:0/14:1(9Z)/18:1(9Z)/20:0)
CL(14:1(11Z)/14:1(9Z)/18:1(9Z)/20:1(11Z)) + Water => (11Z)-Tetradecenoic acid + MLCL(0:0/14:1(9Z)/18:1(9Z)/20:1(11Z))
CL(14:1(11Z)/14:1(9Z)/18:1(9Z)/20:1(13Z)) + Water => (11Z)-Tetradecenoic acid + MLCL(0:0/14:1(9Z)/18:1(9Z)/20:1(13Z))
CL(14:1(11Z)/14:1(9Z)/18:1(9Z)/22:0) + Water => (11Z)-Tetradecenoic acid + MLCL(0:0/14:1(9Z)/18:1(9Z)/22:0)
CL(14:1(11Z)/14:1(9Z)/18:1(9Z)/22:1(11Z)) + Water => (11Z)-Tetradecenoic acid + MLCL(0:0/14:1(9Z)/18:1(9Z)/22:1(11Z))
CL(14:1(11Z)/14:1(9Z)/18:1(9Z)/22:1(9Z)) + Water => (11Z)-Tetradecenoic acid + MLCL(0:0/14:1(9Z)/18:1(9Z)/22:1(9Z))
CL(14:1(11Z)/14:1(9Z)/18:1(9Z)/24:0) + Water => (11Z)-Tetradecenoic acid + MLCL(0:0/14:1(9Z)/18:1(9Z)/24:0)
CL(14:1(11Z)/14:1(9Z)/18:1(9Z)/24:1(11Z)) + Water => (11Z)-Tetradecenoic acid + MLCL(0:0/14:1(9Z)/18:1(9Z)/24:1(11Z))
CL(14:1(11Z)/14:1(9Z)/18:1(9Z)/24:1(9Z)) + Water => (11Z)-Tetradecenoic acid + MLCL(0:0/14:1(9Z)/18:1(9Z)/24:1(9Z))
CL(14:1(11Z)/14:1(9Z)/18:1(9Z)/26:0) + Water => (11Z)-Tetradecenoic acid + MLCL(0:0/14:1(9Z)/18:1(9Z)/26:0)
CL(14:1(11Z)/14:1(9Z)/18:1(9Z)/26:1(11Z)) + Water => (11Z)-Tetradecenoic acid + MLCL(0:0/14:1(9Z)/18:1(9Z)/26:1(11Z))
CL(14:1(11Z)/14:1(9Z)/18:1(9Z)/26:1(9Z)) + Water => (11Z)-Tetradecenoic acid + MLCL(0:0/14:1(9Z)/18:1(9Z)/26:1(9Z))
CL(14:1(11Z)/14:1(9Z)/20:0/20:1(11Z)) + Water => (11Z)-Tetradecenoic acid + MLCL(0:0/14:1(9Z)/20:0/20:1(11Z))
CL(14:1(11Z)/14:1(9Z)/20:0/20:1(13Z)) + Water => (11Z)-Tetradecenoic acid + MLCL(0:0/14:1(9Z)/20:0/20:1(13Z))
CL(14:1(11Z)/14:1(9Z)/20:0/22:0) + Water => (11Z)-Tetradecenoic acid + MLCL(0:0/14:1(9Z)/20:0/22:0)
CL(14:1(11Z)/14:1(9Z)/20:0/22:1(11Z)) + Water => (11Z)-Tetradecenoic acid + MLCL(0:0/14:1(9Z)/20:0/22:1(11Z))
CL(14:1(11Z)/14:1(9Z)/20:0/22:1(9Z)) + Water => (11Z)-Tetradecenoic acid + MLCL(0:0/14:1(9Z)/20:0/22:1(9Z))
CL(14:1(11Z)/14:1(9Z)/20:0/24:0) + Water => (11Z)-Tetradecenoic acid + MLCL(0:0/14:1(9Z)/20:0/24:0)
CL(14:1(11Z)/14:1(9Z)/20:0/24:1(11Z)) + Water => (11Z)-Tetradecenoic acid + MLCL(0:0/14:1(9Z)/20:0/24:1(11Z))
CL(14:1(11Z)/14:1(9Z)/20:0/24:1(9Z)) + Water => (11Z)-Tetradecenoic acid + MLCL(0:0/14:1(9Z)/20:0/24:1(9Z))
CL(14:1(11Z)/14:1(9Z)/20:1(11Z)/22:0) + Water => (11Z)-Tetradecenoic acid + MLCL(0:0/14:1(9Z)/20:1(11Z)/22:0)
CL(14:1(11Z)/14:1(9Z)/20:1(11Z)/22:1(11Z)) + Water => (11Z)-Tetradecenoic acid + MLCL(0:0/14:1(9Z)/20:1(11Z)/22:1(11Z))
CL(14:1(11Z)/14:1(9Z)/20:1(11Z)/22:1(9Z)) + Water => (11Z)-Tetradecenoic acid + MLCL(0:0/14:1(9Z)/20:1(11Z)/22:1(9Z))
CL(14:1(11Z)/14:1(9Z)/20:1(11Z)/24:0) + Water => (11Z)-Tetradecenoic acid + MLCL(0:0/14:1(9Z)/20:1(11Z)/24:0)
CL(14:1(11Z)/14:1(9Z)/20:1(11Z)/24:1(11Z)) + Water => (11Z)-Tetradecenoic acid + MLCL(0:0/14:1(9Z)/20:1(11Z)/24:1(11Z))
CL(14:1(11Z)/14:1(9Z)/20:1(11Z)/24:1(9Z)) + Water => (11Z)-Tetradecenoic acid + MLCL(0:0/14:1(9Z)/20:1(11Z)/24:1(9Z))
CL(14:1(11Z)/14:1(9Z)/20:1(13Z)/22:0) + Water => (11Z)-Tetradecenoic acid + MLCL(0:0/14:1(9Z)/20:1(13Z)/22:0)
CL(14:1(11Z)/14:1(9Z)/20:1(13Z)/22:1(11Z)) + Water => (11Z)-Tetradecenoic acid + MLCL(0:0/14:1(9Z)/20:1(13Z)/22:1(11Z))
CL(14:1(11Z)/14:1(9Z)/20:1(13Z)/22:1(9Z)) + Water => (11Z)-Tetradecenoic acid + MLCL(0:0/14:1(9Z)/20:1(13Z)/22:1(9Z))
CL(14:1(11Z)/14:1(9Z)/20:1(13Z)/24:0) + Water => (11Z)-Tetradecenoic acid + MLCL(0:0/14:1(9Z)/20:1(13Z)/24:0)
CL(14:1(11Z)/14:1(9Z)/20:1(13Z)/24:1(11Z)) + Water => (11Z)-Tetradecenoic acid + MLCL(0:0/14:1(9Z)/20:1(13Z)/24:1(11Z))
CL(14:1(11Z)/14:1(9Z)/20:1(13Z)/24:1(9Z)) + Water => (11Z)-Tetradecenoic acid + MLCL(0:0/14:1(9Z)/20:1(13Z)/24:1(9Z))
CL(14:1(11Z)/14:1(9Z)/22:0/22:1(11Z)) + Water => (11Z)-Tetradecenoic acid + MLCL(0:0/14:1(9Z)/22:0/22:1(11Z))
CL(14:1(11Z)/14:1(9Z)/22:0/22:1(9Z)) + Water => (11Z)-Tetradecenoic acid + MLCL(0:0/14:1(9Z)/22:0/22:1(9Z))
CL(14:1(11Z)/15:0/15:0/16:0) + Water => (11Z)-Tetradecenoic acid + MLCL(0:0/15:0/15:0/16:0)
CL(14:1(11Z)/15:0/15:0/16:1(11Z)) + Water => (11Z)-Tetradecenoic acid + MLCL(0:0/15:0/15:0/16:1(11Z))
CL(14:1(11Z)/15:0/15:0/16:1(9Z)) + Water => (11Z)-Tetradecenoic acid + MLCL(0:0/15:0/15:0/16:1(9Z))
CL(14:1(11Z)/15:0/15:0/18:0) + Water => (11Z)-Tetradecenoic acid + MLCL(0:0/15:0/15:0/18:0)
CL(14:1(11Z)/15:0/15:0/18:1(11Z)) + Water => (11Z)-Tetradecenoic acid + MLCL(0:0/15:0/15:0/18:1(11Z))
CL(14:1(11Z)/15:0/15:0/18:1(9Z)) + Water => (11Z)-Tetradecenoic acid + MLCL(0:0/15:0/15:0/18:1(9Z))
CL(14:1(11Z)/15:0/15:0/20:0) + Water => (11Z)-Tetradecenoic acid + MLCL(0:0/15:0/15:0/20:0)
CL(14:1(11Z)/15:0/15:0/20:1(11Z)) + Water => (11Z)-Tetradecenoic acid + MLCL(0:0/15:0/15:0/20:1(11Z))
CL(14:1(11Z)/15:0/15:0/20:1(13Z)) + Water => (11Z)-Tetradecenoic acid + MLCL(0:0/15:0/15:0/20:1(13Z))
CL(14:1(11Z)/15:0/15:0/22:0) + Water => (11Z)-Tetradecenoic acid + MLCL(0:0/15:0/15:0/22:0)
CL(14:1(11Z)/15:0/15:0/22:1(11Z)) + Water => (11Z)-Tetradecenoic acid + MLCL(0:0/15:0/15:0/22:1(11Z))
CL(14:1(11Z)/15:0/15:0/22:1(9Z)) + Water => (11Z)-Tetradecenoic acid + MLCL(0:0/15:0/15:0/22:1(9Z))

Enzyme or complex: Cardiolipin-specific phospholipase (Cardiolipin-specific deacylase 1, mitochondrial, CLD1, UniProt P53264) (part 23 of 37)